One subsystem of 1806053.29 (emmamglass/PATHGENN), a genome-scale metabolic model of Corynebacterium diphtheriae bv. mitis: 5 reactions and 9 genes.
The model file names no subsystems; reactions are grouped by the subsystem or pathway that their identifiers have in BiGG, VMH, KEGG or MetaCyc, so a group may be only a fragment of its pathway.
Gene identifiers with a prefix, such as cdw:CDPW8_1249, appear to be sequence matches in KEGG and can belong to other species.

- HCN + H2S2O3 ⇌ Thiocyanate + Sulfite + H+ in the cytosol. thiosulfate:cyanide sulfurtranserase (EC 2.8.1.1), encoded by cdw:CDPW8_1249 or bri:FDF13_08965 or cdi:DIP2099 or cdi:DIP0650.
- Alkanesulfonate + O2 + FMNH2 ⇌ H2O + FMN + Sulfite + RCHO in the cytosol. alkanesulfonate, reduced-FMN:oxygen oxidoreductase (EC 1.14.14.5), encoded by cdi:DIP1437.
- H2O + 3-phosphoadenylylsulfate → Phosphate + APS in the cytosol. 3'-Phospho-5'-Adenylyl Sulfate 3'-Phosphohydrolase (EC 3.1.3.7), encoded by cdip:ERS451417_01500 or cde:CDHC02_0740 or cdr:CDHC03_1396.
- Decylubiquinone + 2 H2S2O3 ⇌ Decylubiquinol + Tetrathionate in the cytosol. thiosulfate:6-decylubiquinone oxidoreductase (EC 1.8.5.2), encoded by alp:LPB137_09260.
- H2O + Homocysteine → NH3 + H+ + 2-Oxobutyrate + H2S in the cytosol. L-Homocysteine Hydrogen-Sulfide-Lyase (Deaminating; 2-Oxobutanoate-Forming) (EC 4.4.1.2), no gene assigned.

Subsystem: Sulfur metabolism